chlorosalicylate degradation in an organism or community that the file does not name
Subsystem of Cecum.out.p_ctg.gfa.seq.fa.len.circular.fa.085 (ParkinsonLab/ChickenGIT_modeling), a genome-scale metabolic model of an organism or community that the file does not name. It holds 3 reactions and 1 gene.

- H+ + NADH + Maleylacetate -> NAD + 3-Oxoadipate in the cytosol. 3-oxoadipate:NAD+ oxidoreductase (EC 1.3.1.32), encoded by Cecum_out_p_ctg_gfa_seq_fa_len_circular__917470_916046.
- H+ + NADPH + Maleylacetate -> NADP + 3-Oxoadipate in the cytosol. 3-oxoadipate:NADP+ oxidoreductase (EC 1.3.1.32), encoded by Cecum_out_p_ctg_gfa_seq_fa_len_circular__917470_916046.
- H+ + NADH + 5-Methylmaleylacetate -> NAD + 2-Methyl-3-oxoadipate in the cytosol. maleylacetate reductase (EC 1.3.1.32), encoded by Cecum_out_p_ctg_gfa_seq_fa_len_circular__917470_916046.